A KEGG organism pathway
Organism: Mycobacteroides abscessus subsp. massiliense GO 06 (Prokaryotes > Bacteria > Actinomycetota > Mycobacteroides)
Genes are placed on KEGG's reference pathway by orthology. The organism may not use every step.

## Reaction sequence 1 (genes listed for only part of it)
1) CO2 + D-Ribulose 1,5-bisphosphate => 3-Phospho-D-glycerate. Reaction R00024. No gene is listed for this step.
2) 3-Phospho-D-glycerate => 3-Phospho-D-glyceroyl phosphate. ATP + 3-Phospho-D-glycerate <=> ADP + 3-Phospho-D-glyceroyl phosphate (R01512, EC 2.7.2.3). Catalysed by phosphoglycerate kinase: pgk (MYCMA_1519).
3) 3-Phospho-D-glyceroyl phosphate => D-Glyceraldehyde 3-phosphate. D-Glyceraldehyde 3-phosphate + Orthophosphate + NAD+ <=> 3-Phospho-D-glyceroyl phosphate + NADH + H+ (R01061, EC 1.2.1.12). Catalysed by glyceraldehyde 3-phosphate dehydrogenase (phosphorylating): gapA (MYCMA_1520).
4) D-Glyceraldehyde 3-phosphate <=> Glycerone phosphate (R01015, EC 5.3.1.1). Catalysed by triosephosphate isomerase (TIM): MYCMA_1518.
5) D-Glyceraldehyde 3-phosphate + Glycerone phosphate => D-Fructose 1,6-bisphosphate. D-Fructose 1,6-bisphosphate <=> Glycerone phosphate + D-Glyceraldehyde 3-phosphate (R01068, EC 4.1.2.13). Catalysed by fructose-bisphosphate aldolase, class II: MYCMA_2367.
6) D-Fructose 1,6-bisphosphate => D-Fructose 6-phosphate. D-Fructose 1,6-bisphosphate + H2O <=> D-Fructose 6-phosphate + Orthophosphate (R00762, EC 3.1.3.11). Catalysed by fructose-1,6-bisphosphatase II: glpX (MYCMA_0669).
7) D-Fructose 6-phosphate + D-Glyceraldehyde 3-phosphate <=> D-Erythrose 4-phosphate + D-Xylulose 5-phosphate (R01067, EC 2.2.1.1). Catalysed by transketolase: MYCMA_1510.
8) D-Erythrose 4-phosphate + Glycerone phosphate => Sedoheptulose 1,7-bisphosphate. Sedoheptulose 1,7-bisphosphate <=> Glycerone phosphate + D-Erythrose 4-phosphate (R01829, EC 4.1.2.13). Catalysed by fructose-bisphosphate aldolase, class II: MYCMA_2367.
9) From the product of step 7: D-Erythrose 4-phosphate + D-Fructose 6-phosphate => Sedoheptulose 7-phosphate + D-Glyceraldehyde 3-phosphate. Sedoheptulose 7-phosphate + D-Glyceraldehyde 3-phosphate <=> D-Erythrose 4-phosphate + D-Fructose 6-phosphate (R08575, EC 2.2.1.2). Catalysed by transaldolase: MYCMA_1511.
10) From the product of step 8: Sedoheptulose 1,7-bisphosphate => Sedoheptulose 7-phosphate. Reaction R01845. No gene is listed for this step.
11) Sedoheptulose 7-phosphate + D-Glyceraldehyde 3-phosphate <=> D-Ribose 5-phosphate + D-Xylulose 5-phosphate (R01641, EC 2.2.1.1). Catalysed by transketolase: MYCMA_1510.
12) D-Ribose 5-phosphate <=> D-Ribulose 5-phosphate (R01056, EC 5.3.1.6). Catalysed by ribose 5-phosphate isomerase B: MYCMA_0863.
13) From the product of step 11: D-Xylulose 5-phosphate => D-Ribulose 5-phosphate. D-Ribulose 5-phosphate <=> D-Xylulose 5-phosphate (R01529, EC 5.1.3.1). Catalysed by ribulose-phosphate 3-epimerase: MYCMA_1543.
14) D-Ribulose 5-phosphate => D-Ribulose 1,5-bisphosphate. Reaction R01523. No gene is listed for this step.

Name of this pathway: Carbon fixation in photosynthetic organisms - Mycobacteroides abscessus subsp. massiliense GO 06
KEGG pathway mmv00710
Class: Metabolism > Energy metabolism
